One subsystem of AGORA2 Bacillus atrophaeus ATCC 49822 1, a genome-scale metabolic model of Bacillus atrophaeus ATCC 49822 1, version 2.01: 12 reactions and 13 genes.

reaction | equation | compartment | EC | gene rule | PMID
acyl-carrier protein synthase | apoprotein + CoA → acyl carrier protein + H+ + adenosine 3,5-bismonophosphate(4-) | cytosol | 2.7.8.7 | g.3133.peg.2699 | -
ATP:Pantothenate 4-Phosphotransferase | ATP + pantetheine ⇌ ADP + H+ + Pantetheine 4-phosphate | cytosol | 2.7.1.33 | 743710.3.1789_7.peg or 743710.3.4157_9.peg | -
Phosphopantetheine Adenylyltransferase (Ec 2.7.7.3) | ATP + H+ + Pantetheine 4-phosphate → Dephospho-CoA + Diphosphate | cytosol | - | 743710.3.2568_15.peg | -
Dephospho Coenzyme A Kinase | ATP + Dephospho-CoA → ADP + CoA + H+ | cytosol | 2.7.1.24 | 743710.3.1400_12.peg | -
2 dehydropantoate formaldehyde lyase 3 methyl 2 oxobutanoate forming | 2-Dehydropantoate ⇌ 3-methyl-2-oxobutanoate + formaldehyde | cytosol | - | g.3133.peg.2942 | -
3-methyl-2-oxobutanoate hydroxymethyltransferase | 3-methyl-2-oxobutanoate + H2O + 5,10-Methylenetetrahydrofolate → 2-Dehydropantoate + 5,6,7,8-Tetrahydrofolate | cytosol | 2.1.2.11 | 743710.3.1996.peg | -
2-dehydropantoate 2-reductase | 2-Dehydropantoate + H+ + NADPH → NADP+ + (R)-Pantoate | cytosol | 1.1.1.169 | 743710.3.1569.peg or 743710.3.2502.peg or 743710.3.2578.peg | -
pantothenate synthase | beta-alanine + ATP + (R)-Pantoate → AMP + H+ + (R)-Pantothenate + Diphosphate | cytosol | 6.3.2.1 | 743710.3.1997.peg | -
Pantothenate Kinase | ATP + (R)-Pantothenate → D-4-Phosphopantothenate + ADP + H+ | cytosol | 2.7.1.33 | 743710.3.1789_7.peg or 743710.3.4157_9.peg | -
Phosphopantothenate-Cysteine Ligase | D-4-Phosphopantothenate + ATP + L-cysteine → N-((R)-4-Phosphopantothenoyl)-L-cysteine + AMP + H+ + Diphosphate | cytosol | 6.3.2.-, 6.3.2.5 | 743710.3.peg.2640 | -
Phosphopantothenoylcysteine Decarboxylase | N-((R)-4-Phosphopantothenoyl)-L-cysteine + H+ → CO2 + Pantetheine 4-phosphate | cytosol | 4.1.1.36 | 743710.3.2640.peg | -
(R)-4-Phosphopantothenate:L-Cysteine Ligase Ec:6.3.2.5 | D-4-Phosphopantothenate + CTP + L-cysteine → N-((R)-4-Phosphopantothenoyl)-L-cysteine + CMP + H+ + Diphosphate | cytosol | 6.3.2.5 | 743710.3.2640.peg | -

Genes: g.3133.peg.2942, g.3133.peg.2699, 743710.3.1400_12.peg, 743710.3.1569.peg, 743710.3.2502.peg, 743710.3.2578.peg, 743710.3.1996.peg, 743710.3.1997.peg, 743710.3.1789_7.peg, 743710.3.4157_9.peg, 743710.3.2640.peg, 743710.3.peg.2640, 743710.3.2568_15.peg

Subsystem: CoA synthesis